One subsystem of AGORA2 Streptococcus oralis SK304, a genome-scale metabolic model of Streptococcus oralis SK304, version 2.01: 5 reactions and 5 genes.

- N-Acetyl-D-galactosaminyl-1,4-beta-N-acetylneuraminyl-2,3-alpha-D- galactosyl-1,4-beta-D-glucosylceramide + H2O <=> N-acetylneuraminate + GA2 in the cytosol. N-Acetyl-D-galactosaminyl-(N-acetylneuraminyl)-D-galactosyl-D-glucosylceramide Hydrolase, encoded by HMPREF1125_RS11885.
- beta-D-Galactosyl-1,4-beta-D-glucosylceramide + N-acetylneuraminate <=> alpha-N-acetylneuraminosyl-(2->3)-beta-D-galactosyl-(1->4)-beta-D-glucosylceramide(1-) + H2O in the cytosol. (N-Acetylneuraminyl)-D-galactosyl-D-glucosylceramide hydrolase, encoded by HMPREF1125_RS11885.
- beta-D-Galactosyl-1,4-beta-D-glucosylceramide + H2O <=> D-Galactose + D-glucosyl-N-acylsphingosine in the cytosol. beta-D-Galactosyl-1,4-beta-D-glucosylceramide galactohydrolase, encoded by WP_000410698.1 or HMPREF1125_RS05555 or HMPREF1125_RS07545 or WP_000196617.1.
- beta-D-Galactosyl-1,4-beta-D-glucosylceramide + H2O <=> beta D-Galactose + D-glucosyl-N-acylsphingosine in the cytosol. beta-D-Galactosyl-1,4-beta-D-glucosylceramide galactohydrolase, encoded by WP_000196617.1 or HMPREF1125_RS07545 or HMPREF1125_RS05555 or WP_000410698.1.
- N-acetylneuraminosyl-D-galactosyl-N-acetyl-D-galactosaminyl-(N-acetylneuraminosyl)-D-galactosyl-D-glucosylceramide dianion + H2O => N-acetylneuraminate + ganglioside GM1 in the cytosol. Sialidase, Cytosol (Neu2), encoded by HMPREF1125_RS11885.

Subsystem: Sphingolipid metabolism